Phosphatidylglycerophosphatase and protein-tyrosine phosphatase 1 (gene PTPMT1, UniProt Q8WUK0, HMDBP07398, locus 11p11.2); also called PTEN-like phosphatase, Phosphoinositide lipid phosphatase, Protein-tyrosine phosphatase mitochondrial 1 (part 13 of 79)

Organism: Homo sapiens

Pathways:
Cardiolipin Biosynthesis CL(20:4(5Z,8Z,11Z,14Z)/18:1(9Z)/22:6(4Z,7Z,10Z,13Z,16Z,19Z)/18:1(11Z)) (SMP29673); Cardiolipin Biosynthesis CL(20:4(5Z,8Z,11Z,14Z)/18:1(9Z)/22:6(4Z,7Z,10Z,13Z,16Z,19Z)/18:1(9Z)) (SMP29674); Cardiolipin Biosynthesis CL(20:4(5Z,8Z,11Z,14Z)/18:1(9Z)/22:6(4Z,7Z,10Z,13Z,16Z,19Z)/20:4(5Z,8Z,11Z,14Z)) (SMP29675); Cardiolipin Biosynthesis CL(20:4(5Z,8Z,11Z,14Z)/18:1(9Z)/22:6(4Z,7Z,10Z,13Z,16Z,19Z)/22:6(4Z,7Z,10Z,13Z,16Z,19Z)) (SMP29676); Cardiolipin Biosynthesis CL(20:4(5Z,8Z,11Z,14Z)/18:2(9Z,12Z)/18:2(9Z,12Z)/18:2(9Z,12Z)) (SMP29677); Cardiolipin Biosynthesis CL(20:4(5Z,8Z,11Z,14Z)/18:2(9Z,12Z)/20:4(5Z,8Z,11Z,14Z)/18:2(9Z,12Z)) (SMP29678); Cardiolipin Biosynthesis CL(20:4(5Z,8Z,11Z,14Z)/18:2(9Z,12Z)/20:4(5Z,8Z,11Z,14Z)/20:4(5Z,8Z,11Z,14Z)) (SMP29679); Cardiolipin Biosynthesis CL(20:4(5Z,8Z,11Z,14Z)/18:2(9Z,12Z)/20:4(5Z,8Z,11Z,14Z)/22:5(4Z,7Z,10Z,13Z,16Z)) (SMP29680); Cardiolipin Biosynthesis CL(20:4(5Z,8Z,11Z,14Z)/18:2(9Z,12Z)/20:4(5Z,8Z,11Z,14Z)/22:5(7Z,10Z,13Z,16Z,19Z)) (SMP29681); Cardiolipin Biosynthesis CL(20:4(5Z,8Z,11Z,14Z)/18:2(9Z,12Z)/20:4(5Z,8Z,11Z,14Z)/22:6(4Z,7Z,10Z,13Z,16Z,19Z)) (SMP29682); Cardiolipin Biosynthesis CL(20:4(5Z,8Z,11Z,14Z)/18:2(9Z,12Z)/22:5(4Z,7Z,10Z,13Z,16Z)/18:2(9Z,12Z)) (SMP29683); Cardiolipin Biosynthesis CL(20:4(5Z,8Z,11Z,14Z)/18:2(9Z,12Z)/22:5(4Z,7Z,10Z,13Z,16Z)/20:4(5Z,8Z,11Z,14Z)) (SMP29684); Cardiolipin Biosynthesis CL(20:4(5Z,8Z,11Z,14Z)/18:2(9Z,12Z)/22:5(4Z,7Z,10Z,13Z,16Z)/22:5(4Z,7Z,10Z,13Z,16Z)) (SMP29685); Cardiolipin Biosynthesis CL(20:4(5Z,8Z,11Z,14Z)/18:2(9Z,12Z)/22:5(4Z,7Z,10Z,13Z,16Z)/22:5(7Z,10Z,13Z,16Z,19Z)) (SMP29686); Cardiolipin Biosynthesis CL(20:4(5Z,8Z,11Z,14Z)/18:2(9Z,12Z)/22:5(7Z,10Z,13Z,16Z,19Z)/18:2(9Z,12Z)) (SMP29687); Cardiolipin Biosynthesis CL(20:4(5Z,8Z,11Z,14Z)/18:2(9Z,12Z)/22:5(7Z,10Z,13Z,16Z,19Z)/20:4(5Z,8Z,11Z,14Z)) (SMP29688); Cardiolipin Biosynthesis CL(20:4(5Z,8Z,11Z,14Z)/18:2(9Z,12Z)/22:5(7Z,10Z,13Z,16Z,19Z)/22:5(4Z,7Z,10Z,13Z,16Z)) (SMP29689); Cardiolipin Biosynthesis CL(20:4(5Z,8Z,11Z,14Z)/18:2(9Z,12Z)/22:5(7Z,10Z,13Z,16Z,19Z)/22:5(7Z,10Z,13Z,16Z,19Z)) (SMP29690); Cardiolipin Biosynthesis CL(20:4(5Z,8Z,11Z,14Z)/18:2(9Z,12Z)/22:6(4Z,7Z,10Z,13Z,16Z,19Z)/18:2(9Z,12Z)) (SMP29691); Cardiolipin Biosynthesis CL(20:4(5Z,8Z,11Z,14Z)/18:2(9Z,12Z)/22:6(4Z,7Z,10Z,13Z,16Z,19Z)/20:4(5Z,8Z,11Z,14Z)) (SMP29692); Cardiolipin Biosynthesis CL(20:4(5Z,8Z,11Z,14Z)/18:2(9Z,12Z)/22:6(4Z,7Z,10Z,13Z,16Z,19Z)/22:6(4Z,7Z,10Z,13Z,16Z,19Z)) (SMP29693); Cardiolipin Biosynthesis CL(20:4(5Z,8Z,11Z,14Z)/20:1(11Z)/18:2(9Z,12Z)/18:2(9Z,12Z)) (SMP29694); Cardiolipin Biosynthesis CL(20:4(5Z,8Z,11Z,14Z)/20:2(11Z,14Z)/18:2(9Z,12Z)/18:2(9Z,12Z)) (SMP29695); Cardiolipin Biosynthesis CL(20:4(5Z,8Z,11Z,14Z)/20:3(5Z,8Z,11Z)/18:2(9Z,12Z)/16:1(9Z)) (SMP29696); Cardiolipin Biosynthesis CL(20:4(5Z,8Z,11Z,14Z)/20:3(5Z,8Z,11Z)/18:2(9Z,12Z)/18:2(9Z,12Z)) (SMP29697); Cardiolipin Biosynthesis CL(20:4(5Z,8Z,11Z,14Z)/20:3(8Z,11Z,14Z)/18:2(9Z,12Z)/16:1(9Z)) (SMP29698); Cardiolipin Biosynthesis CL(20:4(5Z,8Z,11Z,14Z)/20:3(8Z,11Z,14Z)/18:2(9Z,12Z)/18:2(9Z,12Z)) (SMP29699); Cardiolipin Biosynthesis CL(20:4(5Z,8Z,11Z,14Z)/20:4(5Z,8Z,11Z,14Z)/18:1(11Z)/18:1(11Z)) (SMP29700); Cardiolipin Biosynthesis CL(20:4(5Z,8Z,11Z,14Z)/20:4(5Z,8Z,11Z,14Z)/18:1(9Z)/18:1(9Z)) (SMP29701); Cardiolipin Biosynthesis CL(20:4(5Z,8Z,11Z,14Z)/20:4(5Z,8Z,11Z,14Z)/18:2(9Z,12Z)/16:0) (SMP29702); Cardiolipin Biosynthesis CL(20:4(5Z,8Z,11Z,14Z)/20:4(5Z,8Z,11Z,14Z)/20:4(5Z,8Z,11Z,14Z)/20:4(5Z,8Z,11Z,14Z)) (SMP29703); Cardiolipin Biosynthesis CL(20:4(5Z,8Z,11Z,14Z)/20:4(5Z,8Z,11Z,14Z)/20:4(5Z,8Z,11Z,14Z)/22:5(4Z,7Z,10Z,13Z,16Z)) (SMP29704); Cardiolipin Biosynthesis CL(20:4(5Z,8Z,11Z,14Z)/20:4(5Z,8Z,11Z,14Z)/20:4(5Z,8Z,11Z,14Z)/22:5(7Z,10Z,13Z,16Z,19Z)) (SMP29705); Cardiolipin Biosynthesis CL(20:4(5Z,8Z,11Z,14Z)/20:4(5Z,8Z,11Z,14Z)/20:4(5Z,8Z,11Z,14Z)/22:6(4Z,7Z,10Z,13Z,16Z,19Z)) (SMP29706); Cardiolipin Biosynthesis CL(20:4(5Z,8Z,11Z,14Z)/20:4(5Z,8Z,11Z,14Z)/22:5(4Z,7Z,10Z,13Z,16Z)/16:0) (SMP29707); Cardiolipin Biosynthesis CL(20:4(5Z,8Z,11Z,14Z)/20:4(5Z,8Z,11Z,14Z)/22:5(4Z,7Z,10Z,13Z,16Z)/16:1(9Z)) (SMP29708); Cardiolipin Biosynthesis CL(20:4(5Z,8Z,11Z,14Z)/20:4(5Z,8Z,11Z,14Z)/22:5(4Z,7Z,10Z,13Z,16Z)/18:0) (SMP29709); Cardiolipin Biosynthesis CL(20:4(5Z,8Z,11Z,14Z)/20:4(5Z,8Z,11Z,14Z)/22:5(4Z,7Z,10Z,13Z,16Z)/18:1(11Z)) (SMP29710); Cardiolipin Biosynthesis CL(20:4(5Z,8Z,11Z,14Z)/20:4(5Z,8Z,11Z,14Z)/22:5(4Z,7Z,10Z,13Z,16Z)/18:1(9Z)) (SMP29711); Cardiolipin Biosynthesis CL(20:4(5Z,8Z,11Z,14Z)/20:4(5Z,8Z,11Z,14Z)/22:5(4Z,7Z,10Z,13Z,16Z)/18:2(9Z,12Z)) (SMP29712); Cardiolipin Biosynthesis CL(20:4(5Z,8Z,11Z,14Z)/20:4(5Z,8Z,11Z,14Z)/22:5(4Z,7Z,10Z,13Z,16Z)/20:4(5Z,8Z,11Z,14Z)) (SMP29713); Cardiolipin Biosynthesis CL(20:4(5Z,8Z,11Z,14Z)/20:4(5Z,8Z,11Z,14Z)/22:5(4Z,7Z,10Z,13Z,16Z)/22:5(4Z,7Z,10Z,13Z,16Z)) (SMP29714); Cardiolipin Biosynthesis CL(20:4(5Z,8Z,11Z,14Z)/20:4(5Z,8Z,11Z,14Z)/22:5(4Z,7Z,10Z,13Z,16Z)/22:5(7Z,10Z,13Z,16Z,19Z)) (SMP29715); Cardiolipin Biosynthesis CL(20:4(5Z,8Z,11Z,14Z)/20:4(5Z,8Z,11Z,14Z)/22:5(4Z,7Z,10Z,13Z,16Z)/22:6(4Z,7Z,10Z,13Z,16Z,19Z)) (SMP29716); Cardiolipin Biosynthesis CL(20:4(5Z,8Z,11Z,14Z)/20:4(5Z,8Z,11Z,14Z)/22:5(7Z,10Z,13Z,16Z,19Z)/16:0) (SMP29717); Cardiolipin Biosynthesis CL(20:4(5Z,8Z,11Z,14Z)/20:4(5Z,8Z,11Z,14Z)/22:5(7Z,10Z,13Z,16Z,19Z)/16:1(9Z)) (SMP29718); Cardiolipin Biosynthesis CL(20:4(5Z,8Z,11Z,14Z)/20:4(5Z,8Z,11Z,14Z)/22:5(7Z,10Z,13Z,16Z,19Z)/18:0) (SMP29719); Cardiolipin Biosynthesis CL(20:4(5Z,8Z,11Z,14Z)/20:4(5Z,8Z,11Z,14Z)/22:5(7Z,10Z,13Z,16Z,19Z)/18:1(11Z)) (SMP29720); Cardiolipin Biosynthesis CL(20:4(5Z,8Z,11Z,14Z)/20:4(5Z,8Z,11Z,14Z)/22:5(7Z,10Z,13Z,16Z,19Z)/18:1(9Z)) (SMP29721); Cardiolipin Biosynthesis CL(20:4(5Z,8Z,11Z,14Z)/20:4(5Z,8Z,11Z,14Z)/22:5(7Z,10Z,13Z,16Z,19Z)/18:2(9Z,12Z)) (SMP29722); Cardiolipin Biosynthesis CL(20:4(5Z,8Z,11Z,14Z)/20:4(5Z,8Z,11Z,14Z)/22:5(7Z,10Z,13Z,16Z,19Z)/20:4(5Z,8Z,11Z,14Z)) (SMP29723); Cardiolipin Biosynthesis CL(20:4(5Z,8Z,11Z,14Z)/20:4(5Z,8Z,11Z,14Z)/22:5(7Z,10Z,13Z,16Z,19Z)/22:5(4Z,7Z,10Z,13Z,16Z)) (SMP29724); Cardiolipin Biosynthesis CL(20:4(5Z,8Z,11Z,14Z)/20:4(5Z,8Z,11Z,14Z)/22:5(7Z,10Z,13Z,16Z,19Z)/22:5(7Z,10Z,13Z,16Z,19Z)) (SMP29725); Cardiolipin Biosynthesis CL(20:4(5Z,8Z,11Z,14Z)/20:4(5Z,8Z,11Z,14Z)/22:5(7Z,10Z,13Z,16Z,19Z)/22:6(4Z,7Z,10Z,13Z,16Z,19Z)) (SMP29726); Cardiolipin Biosynthesis CL(20:4(5Z,8Z,11Z,14Z)/20:4(5Z,8Z,11Z,14Z)/22:6(4Z,7Z,10Z,13Z,16Z,19Z)/16:0) (SMP29727); Cardiolipin Biosynthesis CL(20:4(5Z,8Z,11Z,14Z)/20:4(5Z,8Z,11Z,14Z)/22:6(4Z,7Z,10Z,13Z,16Z,19Z)/16:1(9Z)) (SMP29728); Cardiolipin Biosynthesis CL(20:4(5Z,8Z,11Z,14Z)/20:4(5Z,8Z,11Z,14Z)/22:6(4Z,7Z,10Z,13Z,16Z,19Z)/18:0) (SMP29729); Cardiolipin Biosynthesis CL(20:4(5Z,8Z,11Z,14Z)/20:4(5Z,8Z,11Z,14Z)/22:6(4Z,7Z,10Z,13Z,16Z,19Z)/18:1(11Z)) (SMP29730); Cardiolipin Biosynthesis CL(20:4(5Z,8Z,11Z,14Z)/20:4(5Z,8Z,11Z,14Z)/22:6(4Z,7Z,10Z,13Z,16Z,19Z)/18:1(9Z)) (SMP29732); Cardiolipin Biosynthesis CL(20:4(5Z,8Z,11Z,14Z)/20:4(5Z,8Z,11Z,14Z)/22:6(4Z,7Z,10Z,13Z,16Z,19Z)/18:2(9Z,12Z)) (SMP29733); Cardiolipin Biosynthesis CL(20:4(5Z,8Z,11Z,14Z)/20:4(5Z,8Z,11Z,14Z)/22:6(4Z,7Z,10Z,13Z,16Z,19Z)/20:4(5Z,8Z,11Z,14Z)) (SMP29734); Cardiolipin Biosynthesis CL(20:4(5Z,8Z,11Z,14Z)/20:4(5Z,8Z,11Z,14Z)/22:6(4Z,7Z,10Z,13Z,16Z,19Z)/22:5(4Z,7Z,10Z,13Z,16Z)) (SMP29735); Cardiolipin Biosynthesis CL(20:4(5Z,8Z,11Z,14Z)/20:4(5Z,8Z,11Z,14Z)/22:6(4Z,7Z,10Z,13Z,16Z,19Z)/22:5(7Z,10Z,13Z,16Z,19Z)) (SMP29736); Cardiolipin Biosynthesis CL(20:4(5Z,8Z,11Z,14Z)/20:4(5Z,8Z,11Z,14Z)/22:6(4Z,7Z,10Z,13Z,16Z,19Z)/22:6(4Z,7Z,10Z,13Z,16Z,19Z)) (SMP29737); Cardiolipin Biosynthesis CL(20:4(5Z,8Z,11Z,14Z)/20:4(8Z,11Z,14Z,17Z)/18:2(9Z,12Z)/16:0) (SMP29738); Cardiolipin Biosynthesis CL(20:4(5Z,8Z,11Z,14Z)/22:5(4Z,7Z,10Z,13Z,16Z)/20:4(5Z,8Z,11Z,14Z)/22:5(4Z,7Z,10Z,13Z,16Z)) (SMP29739); Cardiolipin Biosynthesis CL(20:4(5Z,8Z,11Z,14Z)/22:5(4Z,7Z,10Z,13Z,16Z)/20:4(5Z,8Z,11Z,14Z)/22:5(7Z,10Z,13Z,16Z,19Z)) (SMP29740); Cardiolipin Biosynthesis CL(20:4(5Z,8Z,11Z,14Z)/22:5(4Z,7Z,10Z,13Z,16Z)/20:4(5Z,8Z,11Z,14Z)/22:6(4Z,7Z,10Z,13Z,16Z,19Z)) (SMP29741); Cardiolipin Biosynthesis CL(20:4(5Z,8Z,11Z,14Z)/22:5(4Z,7Z,10Z,13Z,16Z)/22:5(4Z,7Z,10Z,13Z,16Z)/16:0) (SMP29742); Cardiolipin Biosynthesis CL(20:4(5Z,8Z,11Z,14Z)/22:5(4Z,7Z,10Z,13Z,16Z)/22:5(4Z,7Z,10Z,13Z,16Z)/16:1(9Z)) (SMP29743); Cardiolipin Biosynthesis CL(20:4(5Z,8Z,11Z,14Z)/22:5(4Z,7Z,10Z,13Z,16Z)/22:5(4Z,7Z,10Z,13Z,16Z)/18:0) (SMP29744); Cardiolipin Biosynthesis CL(20:4(5Z,8Z,11Z,14Z)/22:5(4Z,7Z,10Z,13Z,16Z)/22:5(4Z,7Z,10Z,13Z,16Z)/18:1(11Z)) (SMP29745); Cardiolipin Biosynthesis CL(20:4(5Z,8Z,11Z,14Z)/22:5(4Z,7Z,10Z,13Z,16Z)/22:5(4Z,7Z,10Z,13Z,16Z)/18:1(9Z)) (SMP29746); Cardiolipin Biosynthesis CL(20:4(5Z,8Z,11Z,14Z)/22:5(4Z,7Z,10Z,13Z,16Z)/22:5(4Z,7Z,10Z,13Z,16Z)/18:2(9Z,12Z)) (SMP29747); Cardiolipin Biosynthesis CL(20:4(5Z,8Z,11Z,14Z)/22:5(4Z,7Z,10Z,13Z,16Z)/22:5(4Z,7Z,10Z,13Z,16Z)/20:4(5Z,8Z,11Z,14Z)) (SMP29748); Cardiolipin Biosynthesis CL(20:4(5Z,8Z,11Z,14Z)/22:5(4Z,7Z,10Z,13Z,16Z)/22:5(4Z,7Z,10Z,13Z,16Z)/22:5(4Z,7Z,10Z,13Z,16Z)) (SMP29749); Cardiolipin Biosynthesis CL(20:4(5Z,8Z,11Z,14Z)/22:5(4Z,7Z,10Z,13Z,16Z)/22:5(4Z,7Z,10Z,13Z,16Z)/22:5(7Z,10Z,13Z,16Z,19Z)) (SMP29750); Cardiolipin Biosynthesis CL(20:4(5Z,8Z,11Z,14Z)/22:5(4Z,7Z,10Z,13Z,16Z)/22:5(4Z,7Z,10Z,13Z,16Z)/22:6(4Z,7Z,10Z,13Z,16Z,19Z)) (SMP29751); Cardiolipin Biosynthesis CL(20:4(5Z,8Z,11Z,14Z)/22:5(4Z,7Z,10Z,13Z,16Z)/22:5(7Z,10Z,13Z,16Z,19Z)/16:0) (SMP29752); Cardiolipin Biosynthesis CL(20:4(5Z,8Z,11Z,14Z)/22:5(4Z,7Z,10Z,13Z,16Z)/22:5(7Z,10Z,13Z,16Z,19Z)/16:1(9Z)) (SMP29753); Cardiolipin Biosynthesis CL(20:4(5Z,8Z,11Z,14Z)/22:5(4Z,7Z,10Z,13Z,16Z)/22:5(7Z,10Z,13Z,16Z,19Z)/18:0) (SMP29754); Cardiolipin Biosynthesis CL(20:4(5Z,8Z,11Z,14Z)/22:5(4Z,7Z,10Z,13Z,16Z)/22:5(7Z,10Z,13Z,16Z,19Z)/18:1(11Z)) (SMP29755); Cardiolipin Biosynthesis CL(20:4(5Z,8Z,11Z,14Z)/22:5(4Z,7Z,10Z,13Z,16Z)/22:5(7Z,10Z,13Z,16Z,19Z)/18:1(9Z)) (SMP29756); Cardiolipin Biosynthesis CL(20:4(5Z,8Z,11Z,14Z)/22:5(4Z,7Z,10Z,13Z,16Z)/22:5(7Z,10Z,13Z,16Z,19Z)/18:2(9Z,12Z)) (SMP29757); Cardiolipin Biosynthesis CL(20:4(5Z,8Z,11Z,14Z)/22:5(4Z,7Z,10Z,13Z,16Z)/22:5(7Z,10Z,13Z,16Z,19Z)/20:4(5Z,8Z,11Z,14Z)) (SMP29758); Cardiolipin Biosynthesis CL(20:4(5Z,8Z,11Z,14Z)/22:5(4Z,7Z,10Z,13Z,16Z)/22:5(7Z,10Z,13Z,16Z,19Z)/22:5(4Z,7Z,10Z,13Z,16Z)) (SMP29759); Cardiolipin Biosynthesis CL(20:4(5Z,8Z,11Z,14Z)/22:5(4Z,7Z,10Z,13Z,16Z)/22:5(7Z,10Z,13Z,16Z,19Z)/22:5(7Z,10Z,13Z,16Z,19Z)) (SMP29760); Cardiolipin Biosynthesis CL(20:4(5Z,8Z,11Z,14Z)/22:5(4Z,7Z,10Z,13Z,16Z)/22:5(7Z,10Z,13Z,16Z,19Z)/22:6(4Z,7Z,10Z,13Z,16Z,19Z)) (SMP29761); Cardiolipin Biosynthesis CL(20:4(5Z,8Z,11Z,14Z)/22:5(4Z,7Z,10Z,13Z,16Z)/22:6(4Z,7Z,10Z,13Z,16Z,19Z)/20:4(5Z,8Z,11Z,14Z)) (SMP29762); Cardiolipin Biosynthesis CL(20:4(5Z,8Z,11Z,14Z)/22:5(4Z,7Z,10Z,13Z,16Z)/22:6(4Z,7Z,10Z,13Z,16Z,19Z)/22:5(4Z,7Z,10Z,13Z,16Z)) (SMP29763); Cardiolipin Biosynthesis CL(20:4(5Z,8Z,11Z,14Z)/22:5(4Z,7Z,10Z,13Z,16Z)/22:6(4Z,7Z,10Z,13Z,16Z,19Z)/22:5(7Z,10Z,13Z,16Z,19Z)) (SMP29764); Cardiolipin Biosynthesis CL(20:4(5Z,8Z,11Z,14Z)/22:5(4Z,7Z,10Z,13Z,16Z)/22:6(4Z,7Z,10Z,13Z,16Z,19Z)/22:6(4Z,7Z,10Z,13Z,16Z,19Z)) (SMP29765); Cardiolipin Biosynthesis CL(20:4(5Z,8Z,11Z,14Z)/22:5(7Z,10Z,13Z,16Z,19Z)/20:4(5Z,8Z,11Z,14Z)/22:5(7Z,10Z,13Z,16Z,19Z)) (SMP29766); Cardiolipin Biosynthesis CL(20:4(5Z,8Z,11Z,14Z)/22:5(7Z,10Z,13Z,16Z,19Z)/20:4(5Z,8Z,11Z,14Z)/22:6(4Z,7Z,10Z,13Z,16Z,19Z)) (SMP29767); Cardiolipin Biosynthesis CL(20:4(5Z,8Z,11Z,14Z)/22:5(7Z,10Z,13Z,16Z,19Z)/22:5(4Z,7Z,10Z,13Z,16Z)/16:0) (SMP29768); Cardiolipin Biosynthesis CL(20:4(5Z,8Z,11Z,14Z)/22:5(7Z,10Z,13Z,16Z,19Z)/22:5(4Z,7Z,10Z,13Z,16Z)/16:1(9Z)) (SMP29769); Cardiolipin Biosynthesis CL(20:4(5Z,8Z,11Z,14Z)/22:5(7Z,10Z,13Z,16Z,19Z)/22:5(4Z,7Z,10Z,13Z,16Z)/18:0) (SMP29770); Cardiolipin Biosynthesis CL(20:4(5Z,8Z,11Z,14Z)/22:5(7Z,10Z,13Z,16Z,19Z)/22:5(4Z,7Z,10Z,13Z,16Z)/18:1(11Z)) (SMP29771); Cardiolipin Biosynthesis CL(20:4(5Z,8Z,11Z,14Z)/22:5(7Z,10Z,13Z,16Z,19Z)/22:5(4Z,7Z,10Z,13Z,16Z)/18:1(9Z)) (SMP29772); Cardiolipin Biosynthesis CL(20:4(5Z,8Z,11Z,14Z)/22:5(7Z,10Z,13Z,16Z,19Z)/22:5(4Z,7Z,10Z,13Z,16Z)/18:2(9Z,12Z)) (SMP29773); Cardiolipin Biosynthesis CL(20:4(5Z,8Z,11Z,14Z)/22:5(7Z,10Z,13Z,16Z,19Z)/22:5(4Z,7Z,10Z,13Z,16Z)/20:4(5Z,8Z,11Z,14Z)) (SMP29774); Cardiolipin Biosynthesis CL(20:4(5Z,8Z,11Z,14Z)/22:5(7Z,10Z,13Z,16Z,19Z)/22:5(4Z,7Z,10Z,13Z,16Z)/22:5(4Z,7Z,10Z,13Z,16Z)) (SMP29775); Cardiolipin Biosynthesis CL(20:4(5Z,8Z,11Z,14Z)/22:5(7Z,10Z,13Z,16Z,19Z)/22:5(4Z,7Z,10Z,13Z,16Z)/22:5(7Z,10Z,13Z,16Z,19Z)) (SMP29776); Cardiolipin Biosynthesis CL(20:4(5Z,8Z,11Z,14Z)/22:5(7Z,10Z,13Z,16Z,19Z)/22:5(4Z,7Z,10Z,13Z,16Z)/22:6(4Z,7Z,10Z,13Z,16Z,19Z)) (SMP29777); Cardiolipin Biosynthesis CL(20:4(5Z,8Z,11Z,14Z)/22:5(7Z,10Z,13Z,16Z,19Z)/22:5(7Z,10Z,13Z,16Z,19Z)/16:0) (SMP29778); Cardiolipin Biosynthesis CL(20:4(5Z,8Z,11Z,14Z)/22:5(7Z,10Z,13Z,16Z,19Z)/22:5(7Z,10Z,13Z,16Z,19Z)/16:1(9Z)) (SMP29779); Cardiolipin Biosynthesis CL(20:4(5Z,8Z,11Z,14Z)/22:5(7Z,10Z,13Z,16Z,19Z)/22:5(7Z,10Z,13Z,16Z,19Z)/18:0) (SMP29780); Cardiolipin Biosynthesis CL(20:4(5Z,8Z,11Z,14Z)/22:5(7Z,10Z,13Z,16Z,19Z)/22:5(7Z,10Z,13Z,16Z,19Z)/18:1(11Z)) (SMP29781); Cardiolipin Biosynthesis CL(20:4(5Z,8Z,11Z,14Z)/22:5(7Z,10Z,13Z,16Z,19Z)/22:5(7Z,10Z,13Z,16Z,19Z)/18:1(9Z)) (SMP29782); Cardiolipin Biosynthesis CL(20:4(5Z,8Z,11Z,14Z)/22:5(7Z,10Z,13Z,16Z,19Z)/22:5(7Z,10Z,13Z,16Z,19Z)/18:2(9Z,12Z)) (SMP29783); Cardiolipin Biosynthesis CL(20:4(5Z,8Z,11Z,14Z)/22:5(7Z,10Z,13Z,16Z,19Z)/22:5(7Z,10Z,13Z,16Z,19Z)/20:4(5Z,8Z,11Z,14Z)) (SMP29784); Cardiolipin Biosynthesis CL(20:4(5Z,8Z,11Z,14Z)/22:5(7Z,10Z,13Z,16Z,19Z)/22:5(7Z,10Z,13Z,16Z,19Z)/22:5(4Z,7Z,10Z,13Z,16Z)) (SMP29785); Cardiolipin Biosynthesis CL(20:4(5Z,8Z,11Z,14Z)/22:5(7Z,10Z,13Z,16Z,19Z)/22:5(7Z,10Z,13Z,16Z,19Z)/22:5(7Z,10Z,13Z,16Z,19Z)) (SMP29786); Cardiolipin Biosynthesis CL(20:4(5Z,8Z,11Z,14Z)/22:5(7Z,10Z,13Z,16Z,19Z)/22:5(7Z,10Z,13Z,16Z,19Z)/22:6(4Z,7Z,10Z,13Z,16Z,19Z)) (SMP29787); Cardiolipin Biosynthesis CL(20:4(5Z,8Z,11Z,14Z)/22:5(7Z,10Z,13Z,16Z,19Z)/22:6(4Z,7Z,10Z,13Z,16Z,19Z)/20:4(5Z,8Z,11Z,14Z)) (SMP29788); Cardiolipin Biosynthesis CL(20:4(5Z,8Z,11Z,14Z)/22:5(7Z,10Z,13Z,16Z,19Z)/22:6(4Z,7Z,10Z,13Z,16Z,19Z)/22:5(4Z,7Z,10Z,13Z,16Z)) (SMP29789); Cardiolipin Biosynthesis CL(20:4(5Z,8Z,11Z,14Z)/22:5(7Z,10Z,13Z,16Z,19Z)/22:6(4Z,7Z,10Z,13Z,16Z,19Z)/22:5(7Z,10Z,13Z,16Z,19Z)) (SMP29790); Cardiolipin Biosynthesis CL(20:4(5Z,8Z,11Z,14Z)/22:5(7Z,10Z,13Z,16Z,19Z)/22:6(4Z,7Z,10Z,13Z,16Z,19Z)/22:6(4Z,7Z,10Z,13Z,16Z,19Z)) (SMP29791); Cardiolipin Biosynthesis CL(20:4(5Z,8Z,11Z,14Z)/22:6(4Z,7Z,10Z,13Z,16Z,19Z)/20:4(5Z,8Z,11Z,14Z)/22:6(4Z,7Z,10Z,13Z,16Z,19Z)) (SMP29792); Cardiolipin Biosynthesis CL(20:4(5Z,8Z,11Z,14Z)/22:6(4Z,7Z,10Z,13Z,16Z,19Z)/22:5(4Z,7Z,10Z,13Z,16Z)/20:4(5Z,8Z,11Z,14Z)) (SMP29793); Cardiolipin Biosynthesis CL(20:4(5Z,8Z,11Z,14Z)/22:6(4Z,7Z,10Z,13Z,16Z,19Z)/22:5(4Z,7Z,10Z,13Z,16Z)/22:5(4Z,7Z,10Z,13Z,16Z)) (SMP29794); Cardiolipin Biosynthesis CL(20:4(5Z,8Z,11Z,14Z)/22:6(4Z,7Z,10Z,13Z,16Z,19Z)/22:5(4Z,7Z,10Z,13Z,16Z)/22:5(7Z,10Z,13Z,16Z,19Z)) (SMP29795); Cardiolipin Biosynthesis CL(20:4(5Z,8Z,11Z,14Z)/22:6(4Z,7Z,10Z,13Z,16Z,19Z)/22:5(4Z,7Z,10Z,13Z,16Z)/22:6(4Z,7Z,10Z,13Z,16Z,19Z)) (SMP29796); Cardiolipin Biosynthesis CL(20:4(5Z,8Z,11Z,14Z)/22:6(4Z,7Z,10Z,13Z,16Z,19Z)/22:5(7Z,10Z,13Z,16Z,19Z)/20:4(5Z,8Z,11Z,14Z)) (SMP29797); Cardiolipin Biosynthesis CL(20:4(5Z,8Z,11Z,14Z)/22:6(4Z,7Z,10Z,13Z,16Z,19Z)/22:5(7Z,10Z,13Z,16Z,19Z)/22:5(4Z,7Z,10Z,13Z,16Z)) (SMP29798); Cardiolipin Biosynthesis CL(20:4(5Z,8Z,11Z,14Z)/22:6(4Z,7Z,10Z,13Z,16Z,19Z)/22:5(7Z,10Z,13Z,16Z,19Z)/22:5(7Z,10Z,13Z,16Z,19Z)) (SMP29799); Cardiolipin Biosynthesis CL(20:4(5Z,8Z,11Z,14Z)/22:6(4Z,7Z,10Z,13Z,16Z,19Z)/22:5(7Z,10Z,13Z,16Z,19Z)/22:6(4Z,7Z,10Z,13Z,16Z,19Z)) (SMP29800); Cardiolipin Biosynthesis CL(20:4(5Z,8Z,11Z,14Z)/22:6(4Z,7Z,10Z,13Z,16Z,19Z)/22:6(4Z,7Z,10Z,13Z,16Z,19Z)/16:0) (SMP29801); Cardiolipin Biosynthesis CL(20:4(5Z,8Z,11Z,14Z)/22:6(4Z,7Z,10Z,13Z,16Z,19Z)/22:6(4Z,7Z,10Z,13Z,16Z,19Z)/16:1(9Z)) (SMP29802); Cardiolipin Biosynthesis CL(20:4(5Z,8Z,11Z,14Z)/22:6(4Z,7Z,10Z,13Z,16Z,19Z)/22:6(4Z,7Z,10Z,13Z,16Z,19Z)/18:0) (SMP29803); Cardiolipin Biosynthesis CL(20:4(5Z,8Z,11Z,14Z)/22:6(4Z,7Z,10Z,13Z,16Z,19Z)/22:6(4Z,7Z,10Z,13Z,16Z,19Z)/18:1(11Z)) (SMP29804); Cardiolipin Biosynthesis CL(20:4(5Z,8Z,11Z,14Z)/22:6(4Z,7Z,10Z,13Z,16Z,19Z)/22:6(4Z,7Z,10Z,13Z,16Z,19Z)/18:1(9Z)) (SMP29805); Cardiolipin Biosynthesis CL(20:4(5Z,8Z,11Z,14Z)/22:6(4Z,7Z,10Z,13Z,16Z,19Z)/22:6(4Z,7Z,10Z,13Z,16Z,19Z)/18:2(9Z,12Z)) (SMP29806); Cardiolipin Biosynthesis CL(20:4(5Z,8Z,11Z,14Z)/22:6(4Z,7Z,10Z,13Z,16Z,19Z)/22:6(4Z,7Z,10Z,13Z,16Z,19Z)/20:4(5Z,8Z,11Z,14Z)) (SMP29807); Cardiolipin Biosynthesis CL(20:4(5Z,8Z,11Z,14Z)/22:6(4Z,7Z,10Z,13Z,16Z,19Z)/22:6(4Z,7Z,10Z,13Z,16Z,19Z)/22:5(4Z,7Z,10Z,13Z,16Z)) (SMP29808); Cardiolipin Biosynthesis CL(20:4(5Z,8Z,11Z,14Z)/22:6(4Z,7Z,10Z,13Z,16Z,19Z)/22:6(4Z,7Z,10Z,13Z,16Z,19Z)/22:5(7Z,10Z,13Z,16Z,19Z)) (SMP29809); Cardiolipin Biosynthesis CL(20:4(5Z,8Z,11Z,14Z)/22:6(4Z,7Z,10Z,13Z,16Z,19Z)/22:6(4Z,7Z,10Z,13Z,16Z,19Z)/22:6(4Z,7Z,10Z,13Z,16Z,19Z)) (SMP29810); Cardiolipin Biosynthesis CL(20:4(8Z,11Z,14Z,17Z)/18:2(9Z,12Z)/18:2(9Z,12Z)/18:2(9Z,12Z)) (SMP29811); Cardiolipin Biosynthesis CL(20:4(8Z,11Z,14Z,17Z)/20:1(11Z)/18:2(9Z,12Z)/18:2(9Z,12Z)) (SMP29812); Cardiolipin Biosynthesis CL(20:4(8Z,11Z,14Z,17Z)/20:2(11Z,14Z)/18:2(9Z,12Z)/18:2(9Z,12Z)) (SMP29813); Cardiolipin Biosynthesis CL(20:4(8Z,11Z,14Z,17Z)/20:3(5Z,8Z,11Z)/18:2(9Z,12Z)/16:1(9Z)) (SMP29814); Cardiolipin Biosynthesis CL(20:4(8Z,11Z,14Z,17Z)/20:3(5Z,8Z,11Z)/18:2(9Z,12Z)/18:2(9Z,12Z)) (SMP29815); Cardiolipin Biosynthesis CL(20:4(8Z,11Z,14Z,17Z)/20:3(8Z,11Z,14Z)/18:2(9Z,12Z)/16:1(9Z)) (SMP29816); Cardiolipin Biosynthesis CL(20:4(8Z,11Z,14Z,17Z)/20:3(8Z,11Z,14Z)/18:2(9Z,12Z)/18:2(9Z,12Z)) (SMP29817); Cardiolipin Biosynthesis CL(20:4(8Z,11Z,14Z,17Z)/20:4(5Z,8Z,11Z,14Z)/18:2(9Z,12Z)/16:0) (SMP29818); Cardiolipin Biosynthesis CL(20:4(8Z,11Z,14Z,17Z)/20:4(8Z,11Z,14Z,17Z)/18:1(11Z)/18:1(11Z)) (SMP29819); Cardiolipin Biosynthesis CL(20:4(8Z,11Z,14Z,17Z)/20:4(8Z,11Z,14Z,17Z)/18:1(9Z)/18:1(9Z)) (SMP29820); Cardiolipin Biosynthesis CL(20:4(8Z,11Z,14Z,17Z)/20:4(8Z,11Z,14Z,17Z)/18:2(9Z,12Z)/16:0) (SMP29821); Cardiolipin Biosynthesis CL(22:5(4Z,7Z,10Z,13Z,16Z)/16:0/22:5(4Z,7Z,10Z,13Z,16Z)/16:0) (SMP29822); Cardiolipin Biosynthesis CL(22:5(4Z,7Z,10Z,13Z,16Z)/16:0/22:5(4Z,7Z,10Z,13Z,16Z)/16:1(9Z)) (SMP29823); Cardiolipin Biosynthesis CL(22:5(4Z,7Z,10Z,13Z,16Z)/16:0/22:5(4Z,7Z,10Z,13Z,16Z)/18:0) (SMP29824); Cardiolipin Biosynthesis CL(22:5(4Z,7Z,10Z,13Z,16Z)/16:0/22:5(4Z,7Z,10Z,13Z,16Z)/18:1(11Z)) (SMP29825); Cardiolipin Biosynthesis CL(22:5(4Z,7Z,10Z,13Z,16Z)/16:0/22:5(4Z,7Z,10Z,13Z,16Z)/18:1(9Z)) (SMP29826); Cardiolipin Biosynthesis CL(22:5(4Z,7Z,10Z,13Z,16Z)/16:0/22:5(4Z,7Z,10Z,13Z,16Z)/18:2(9Z,12Z)) (SMP29827); Cardiolipin Biosynthesis CL(22:5(4Z,7Z,10Z,13Z,16Z)/16:0/22:5(4Z,7Z,10Z,13Z,16Z)/20:4(5Z,8Z,11Z,14Z)) (SMP29828); Cardiolipin Biosynthesis CL(22:5(4Z,7Z,10Z,13Z,16Z)/16:0/22:5(4Z,7Z,10Z,13Z,16Z)/22:5(4Z,7Z,10Z,13Z,16Z)) (SMP29829); Cardiolipin Biosynthesis CL(22:5(4Z,7Z,10Z,13Z,16Z)/16:0/22:5(4Z,7Z,10Z,13Z,16Z)/22:5(7Z,10Z,13Z,16Z,19Z)) (SMP29830); Cardiolipin Biosynthesis CL(22:5(4Z,7Z,10Z,13Z,16Z)/16:0/22:5(4Z,7Z,10Z,13Z,16Z)/22:6(4Z,7Z,10Z,13Z,16Z,19Z)) (SMP29831); Cardiolipin Biosynthesis CL(22:5(4Z,7Z,10Z,13Z,16Z)/16:0/22:5(7Z,10Z,13Z,16Z,19Z)/16:0) (SMP29832); Cardiolipin Biosynthesis CL(22:5(4Z,7Z,10Z,13Z,16Z)/16:0/22:5(7Z,10Z,13Z,16Z,19Z)/16:1(9Z)) (SMP29833)